One subsystem of 978 (emmaatlls/git_repository_emma), a genome-scale metabolic model of an organism or community that the file does not name: 12 reactions and 18 genes.
The model file names no subsystems; reactions are grouped by the subsystem or pathway that their identifiers have in BiGG, VMH, KEGG or MetaCyc, so a group may be only a fragment of its pathway.

1. 3-sulfino-alanine transaminase (irreversible), EC 2.6.1.1
   3-Sulfino-L-alanine + 2-Oxoglutarate + H+ <=> 3-Sulfinopyruvate + L-Glutamate  (cytosol)
   MetaNetX MNXR94980

2. Adenylyl-sulfate kinase, EC 2.7.1.25
   Adenosine 5'-phosphosulfate + ATP => ADP + H+ + 3'-Phosphoadenylyl sulfate  (cytosol)
   Genes: JMOCGI_01987 or JMOCGI_01991
   Rhea 24152, 24153; KEGG R00509; MetaNetX MNXR95159

3. Phosphoadenylyl-sulfate reductase (thioredoxin), EC 1.8.4.8
   3'-Phosphoadenylyl sulfate + Reduced thioredoxin => 2 H+ + Adenosine 3',5'-bisphosphate + Sulfite + Oxidized thioredoxin  (cytosol)
   Genes: JMOCGI_00527 or JMOCGI_02535 or JMOCGI_03920
   KEGG R02021; MetaNetX MNXR102376

4. 3',5'-bisphosphate nucleotidase, EC 3.1.3.7, 3.1.3.97
   H2O + Adenosine 3',5'-bisphosphate => AMP + Phosphate  (cytosol)
   Genes: JMOCGI_01816 or JMOCGI_03837
   Rhea 10040, 10041; KEGG R00188; MetaNetX MNXR96321

5. Phosphoadenylyl-sulfate reductase (glutaredoxin), EC 1.8.4.8
   Glutaredoxin (reduced) + 3'-Phosphoadenylyl sulfate => Glutaredoxin (oxidized) + 2 H+ + Adenosine 3',5'-bisphosphate + Sulfite  (cytosol)
   Genes: JMOCGI_01115
   MetaNetX MNXR102377

6. Alanyl aminopeptidase (cys-gly), EC 3.4.11.1, 3.4.11.2, 3.4.11.23, 3.4.13.-, 3.4.13.18
   Cys Gly + H2O => L-Cysteine + Glycine  (cytosol)
   Genes: JMOCGI_00575 or JMOCGI_04042 or JMOCGI_04143 or JMOCGI_04706 or (JMOCGI_00575 and JMOCGI_00659 and JMOCGI_01690 and JMOCGI_03453)
   Rhea 28783, 28784; KEGG R00899; MetaNetX MNXR95828

7. Cysteine Desulfhydrase, EC 4.4.1.1, 4.4.1.28, 4.4.1.8
   L-Cysteine + H2O => Hydrogen sulfide + Ammonium + Pyruvate  (cytosol)
   Genes: JMOCGI_02310
   Rhea 24931, 24932; KEGG R00782; MetaNetX MNXR96994

8. Cysteine synthase, EC 2.5.1.47, 2.5.1.65
   O-Acetyl-L-serine + Hydrogen sulfide => Acetate + L-Cysteine + H+  (cytosol)
   Genes: JMOCGI_01331
   Rhea 14829, 14830; KEGG R00897; MetaNetX MNXR97007

9. Cysteine transaminase, EC 2.6.1.1, 2.6.1.3
   2-Oxoglutarate + L-Cysteine => L-Glutamate + Mercaptopyruvate  (cytosol)
   Genes: JMOCGI_03497
   Rhea 17441, 17442; KEGG R00895, R00896; MetaNetX MNXR96990

10. ASPA2
   3-Sulfino-L-alanine + 2-Oxoglutarate + H+ => 3-Sulfinopyruvate + L-Glutamate  (cytosol)
   Genes: JMOCGI_03497

11. D-cysteine desulfhydrase, EC 4.4.1.15
   D-Cysteine + H2O => Hydrogen sulfide + Ammonium + Pyruvate  (cytosol)
   Genes: JMOCGI_02310
   Rhea 11268, 11269; KEGG R01874; MetaNetX MNXR96992

12. Serine O-acetyltransferase, EC 2.3.1.30
   Acetyl-CoA + L-Serine <=> O-Acetyl-L-serine + CoA  (cytosol)
   Rhea 24560, 24561; KEGG R00586; MetaNetX MNXR104275

Genes: JMOCGI_01987, JMOCGI_01991, JMOCGI_00575, JMOCGI_04042, JMOCGI_04143, JMOCGI_04706, JMOCGI_00659, JMOCGI_01690, JMOCGI_03453, JMOCGI_03497, JMOCGI_01816, JMOCGI_03837, JMOCGI_02310, JMOCGI_01331, JMOCGI_00527, JMOCGI_02535, JMOCGI_03920, JMOCGI_01115

Subsystem: Cysteine Metabolism